De Novo Triacylglycerol Biosynthesis TG(18:0/18:1(9Z)/22:5(4Z,7Z,10Z,13Z,16Z)) (SMP0018479, PW019354)

Organism: Homo sapiens
Category: Metabolic

Description:
A triglyceride (TG, triacylglycerol, TAG, or triacylglyceride) is an ester derived from glycerol and three fatty acids. Triglycerides are the main constituents of body fat in humans and other animals, as well as vegetable fat. They are also present in the blood to enable the bidirectional transference of adipose fat and blood glucose from the liver, and are a major component of human skin oils. (Wikipedia) De novo biosynthesis of triglycerides is also known as the phosphatidic acid pathway, and it is mainly associated with the liver and adipose tissue. All membrane-localized enzymes are coloured dark green in the image. First, dihydroxyacetone phosphate (or glycerone phosphate) from glycolysis is used by the cytosolic enzyme glycerol-3-phosphate dehydrogenase [NAD(+)] to synthesize sn-glycerol 3-phosphate. Second, the mitochondrial outer membrane enzyme glycerol-3-phosphate acyltransferase esterifies an acyl-group to the sn-1 position of sn-glycerol 3-phosphate to form 1-acyl-sn-glycerol 3-phosphate (lysophosphatidic acid or LPA). The next three steps are localized to the endoplasmic reticulum membrane. The enzyme 1-acyl-sn-glycerol-3-phosphate acyltransferase converts LPA into phosphatidic acid (1,2-diacyl-sn-glycerol 3-phosphate) by esterifying an acyl-group to the sn-2 position of the glycerol backbone. Next, magnesium-dependent phosphatidate phosphatase catalyzes the conversion of phosphatidic acid into diacylglycerol. Last, the enzyme diacylglycerol O-acyltransferase synthesizes triacylglycerol from diacylglycerol and a fatty acyl-CoA.

Proteins:
1-acyl-sn-glycerol-3-phosphate acyltransferase alpha (AGPAT1, Q99943); Diacylglycerol O-acyltransferase 1 (DGAT1, O75907); Glycerol-3-phosphate acyltransferase 1, mitochondrial (GPAM, Q9HCL2); Glycerol-3-phosphate dehydrogenase [NAD(+)], cytoplasmic (GPD1, P21695); Phosphatidate phosphatase LPIN1 (LPIN1, Q14693)

Metabolites:
Coenzyme A; DG(18:0/18:1(9Z)/0:0); Dihydroxyacetone phosphate; Glycerol 3-phosphate; Hydrogen Ion; LPA(18:0/0:0); NAD; NADH; Oleoyl-CoA; Osbondoyl-CoA; PA(18:0/18:1(9Z)); Phosphate; Stearoyl-CoA; TG(18:0/18:1(9Z)/22:5(4Z,7Z,10Z,13Z,16Z)); Water

Steps:
1. NADH + Dihydroxyacetone phosphate + Hydrogen Ion => NAD + Glycerol 3-phosphate; enzyme: Glycerol-3-phosphate dehydrogenase [NAD(+)], cytoplasmic (GPD1)
2. Stearoyl-CoA + Glycerol 3-phosphate => Coenzyme A + LPA(18:0/0:0); enzyme: Glycerol-3-phosphate acyltransferase 1, mitochondrial (GPAM)
3. LPA(18:0/0:0) + Oleoyl-CoA => Coenzyme A + PA(18:0/18:1(9Z)); enzyme: 1-acyl-sn-glycerol-3-phosphate acyltransferase alpha (AGPAT1)
4. Water + PA(18:0/18:1(9Z)) => DG(18:0/18:1(9Z)/0:0) + Phosphate; enzyme: Phosphatidate phosphatase LPIN1 (LPIN1)
5. DG(18:0/18:1(9Z)/0:0) + Osbondoyl-CoA => TG(18:0/18:1(9Z)/22:5(4Z,7Z,10Z,13Z,16Z)) + Coenzyme A; enzyme: Diacylglycerol O-acyltransferase 1 (DGAT1)

Linked pathways:
Glycolysis via Dihydroxyacetone phosphate

References:
PMID 18238778, PMID 21873652, PMID 16214399, PMID 8944226, PMID 24549054, PMID 7772607, PMID 14702039, PMID 17974005